HYALURONAN METABOLISM in an organism or community that the file does not name
Subsystem of reduced_model_S39 (LewisLabUCSD/iCHO3K), a genome-scale metabolic model of an organism or community that the file does not name. It holds 5 reactions and 9 genes.

- h2o + hyaluronan -> d-glucuronate + hyaluronan degradation product 1 in the lysosome. beta-glucuronidase, lysosomal, encoded by Gusb or Hyal3.
- h2o + hyaluronan degradation product 1 -> n-acetyl-d-glucosamine + hyaluronan biosynthesis, precursor 1 in the lysosome. beta-N-acetylhexosaminidase, lysosomal, encoded by Hexa or (Hexa and LOC100756663 and LOC100756951 and LOC100766960).
- 2 h2o + hyaluronan biosynthesis, precursor 1 -> n-acetyl-d-glucosamine + d-glucuronate in the lysosome. beta-glucuronidase, lysosomal, encoded by Gusb.
- udp-d-glucuronate [cytosol] + udp-n-acetyl-d-glucosamine [cytosol] -> 2 proton [cytosol] + 2 udp c9h11n2o12p2 [cytosol] + hyaluronan biosynthesis, precursor 1 [extracellular space]. hyaluronan synthase, encoded by Has2 or Has3 or LOC113833756.
- udp-d-glucuronate [cytosol] + udp-n-acetyl-d-glucosamine [cytosol] + hyaluronan biosynthesis, precursor 1 [extracellular space] -> 2 proton [cytosol] + 2 udp c9h11n2o12p2 [cytosol] + hyaluronan [extracellular space]. hyaluronan synthase, encoded by Has2 or Has3 or LOC113833756.